One subsystem of Model Exported from COBRA Toolbox (hongzhonglu/yeast_GEM_multi_omics_analysis), a genome-scale metabolic model of Saccharomyces cerevisiae S288C: 65 reactions and 40 genes.

reaction | equation | compartment | EC | gene rule | PMID
adenylate cyclase | ATP → 3',5'-cyclic AMP + diphosphate | cytoplasm | - | CYR1 | -
3',5'-cyclic-nucleotide phosphodiesterase | 3',5'-cyclic AMP + H2O → AMP + H+ | cytoplasm | - | PDE1 or PDE2 | -
adenylate kinase | AMP + ATP → 2 ADP | cytoplasm | - | FAP7 or ADK1 | -
ATP adenylyltransferase | ADP + ATP + H+ → P(1),P(4)-bis(5'-adenosyl) tetraphosphate + phosphate | cytoplasm | - | APA2 | -
ATP adenylyltransferase | ADP + GTP + H+ → P1-(5'-adenosyl),P4-(5'-guanosyl) tetraphosphate + phosphate | cytoplasm | - | APA1 | -
ATP adenylyltransferase | GDP + GTP + H+ → P(1),P(4)-bis(5'-guanosyl) tetraphosphate + phosphate | cytoplasm | - | APA1 | -
nucleoside diphosphate kinase | ATP + GDP → ADP + GTP | cytoplasm | - | YNK1 | -
nucleoside triphosphatase | GTP + H2O → GDP + H+ + phosphate | cytoplasm | - | FUN12 or DNM1 or YND1 | -
phosphoribosylpyrophosphate amidotransferase | H2O + L-glutamine + PRPP → 5-phosphoribosylamine + diphosphate + L-glutamate | cytoplasm | - | ADE4 | -
phosphoribosylglycinamidine synthetase | 5-phosphoribosylamine + ATP + L-glycine → 5-phospho-ribosyl-glycineamide + ADP + H+ + phosphate | cytoplasm | - | ADE57 | -
glycinamide ribotide transformylase | 10-formyl-THF + 5-phospho-ribosyl-glycineamide → 5'-phosphoribosyl-N-formylglycineamide + H+ + THF | cytoplasm | - | ADE8 | -
5'-phosphoribosylformyl glycinamidine synthetase | 5'-phosphoribosyl-N-formylglycineamide + ATP + H2O + L-glutamine → 5'-phosphoribosyl-N-formylglycineamidine + ADP + H+ + L-glutamate + phosphate | cytoplasm | - | ADE6 | -
phopshoribosylaminoimidazole synthetase | 5'-phosphoribosyl-N-formylglycineamidine + ATP → 5'-phosphoribosyl-5-aminoimidazole + ADP + H+ + phosphate | cytoplasm | - | ADE57 | -
phosphoribosylaminoimidazole-carboxylase | 5'-phosphoribosyl-5-aminoimidazole + CO2 → H+ + phosphoribosyl-carboxy-aminoimidazole | cytoplasm | - | ADE2 | -
phosphoribosyl amino imidazolesuccinocarbozamide synthetase | ATP + L-aspartate + phosphoribosyl-carboxy-aminoimidazole → 5'-phosphoribosyl-4-(N-succinocarboxamide)-5-aminoimidazole + ADP + 2 H+ + phosphate | cytoplasm | - | ADE1 | -
adenylosuccinate lyase (AICAR) | 5'-phosphoribosyl-4-(N-succinocarboxamide)-5-aminoimidazole → AICAR + fumarate | cytoplasm | - | ADE13 | -
phosphoribosylaminoimidazolecarboxamide formyltransferase | 10-formyl-THF + AICAR ⇌ phosphoribosyl-formamido-carboxamide + THF | cytoplasm | - | ADE16 or ADE17 | -
inosine monophosphate cyclohydrolase | phosphoribosyl-formamido-carboxamide ⇌ H2O + IMP | cytoplasm | - | ADE16 or ADE17 | -
adenylosuccinate synthase | GTP + IMP + L-aspartate → adenylo-succinate + GDP + 2 H+ + phosphate | cytoplasm | - | ADE12 | -
adenylosuccinate lyase | adenylo-succinate ⇌ AMP + fumarate | cytoplasm | - | ADE13 | -
IMP dehydrogenase | H2O + IMP + NAD → H+ + NADH + xanthosine-5-phosphate | cytoplasm | - | IMD2 or IMD3 or IMD4 | -
GMP synthase | ATP + H2O + L-glutamine + xanthosine-5-phosphate → AMP + diphosphate + GMP + 2 H+ + L-glutamate | cytoplasm | - | GUA1 | -
guanylate kinase | ATP + GMP → ADP + GDP | cytoplasm | - | GUK1 | -
guanylate kinase (GMP:dATP) | dATP + GMP ⇌ dADP + GDP | cytoplasm | - | GUK1 | -
nucleoside diphosphate kinase | ATP + dADP → ADP + dATP | cytoplasm | - | YNK1 | -
dATP deamination | dATP + H+ + H2O → ammonium + dITP | cytoplasm | - | - | -
nucleoside diphosphate kinase | ATP + dIDP ⇌ ADP + dITP | cytoplasm | - | YNK1 | -
Inosine triphosphate pyrophosphatase (ITPase) (Inosine triphosphatase) (EC 3.6.1.9) (Hydroxylaminopurine sensitivity protein 1) (Non-canonical purine NTP pyrophosphatase) (Non-standard purine NTP pyrophosphatase) (Nucleoside-triphosphate diphosphatase) (Nucleoside-triphosphate pyrophosphatase) (NTPase) | dATP + H2O → dAMP + diphosphate + H+ | cytoplasm | - | HAM1 | -
deoxyadenylate kinase | ATP + dAMP ⇌ ADP + dADP | cytoplasm | - | FAP7 | -
dADP deamination | dADP + H+ + H2O → ammonium + dIDP | cytoplasm | - | - | -
Endopolyphosphatase (EC 3.6.1.10) (Deoxyadenosine triphosphate phosphohydrolase) (dATP phosphohydrolase) (EC 3.6.1.-) (Exopolyphosphatase) (EC 3.6.1.11) (Phosphate metabolism protein 5) | dATP + H2O → dADP + H+ + phosphate | cytoplasm | - | PPN1 | -
5'-nucleotidase (XMP) | H2O + xanthosine-5-phosphate → phosphate + xanthosine | cytoplasm | - | - | -
ribonucleoside-triphosphate reductase (ATP) | ATP + H+ + TRX1 → dATP + H2O + TRX1 disulphide | cytoplasm | - | TRX2 | -
ribonucleoside-triphosphate reductase (GTP) | GTP + H+ + TRX1 → dGTP + H2O + TRX1 disulphide | cytoplasm | - | TRX2 | -
nucleoside-triphosphatase (dGTP) | dGTP + H2O → dGDP + H+ + phosphate | cytoplasm | - | - | -
deoxyguanylate kinase (dGMP:ATP) | ATP + dGMP ⇌ ADP + dGDP | cytoplasm | - | GUK1 | -
nucleoside diphosphate kinase | ATP + dGDP → ADP + dGTP | cytoplasm | - | YNK1 | -
2'-Deoxyguanosine 5'-triphosphate diphosphohydrolase | dGTP + H2O → dGMP + diphosphate + H+ | cytoplasm | - | HAM1 | -
nucleoside-diphosphatase (dGDP) | dGDP + H2O → dGMP + H+ + phosphate | cytoplasm | - | - | -
ribonucleotide reductase | ADP + H+ + TRX1 → dADP + H2O + TRX1 disulphide | cytoplasm | - | RNR1 or RNR4 or RNR3 or RNR2 | -
ribonucleotide reductase | ADP + H+ + TRX1 → dADP + H2O + TRX1 disulphide | cytoplasm | - | RNR1 or RNR4 or RNR3 or RNR2 | -
ribonucleotide reductase | GDP + H+ + TRX1 → dGDP + H2O + TRX1 disulphide | cytoplasm | - | RNR1 or RNR4 or RNR3 or RNR2 | -
ribonucleotide reductase | GDP + H+ + TRX1 → dGDP + H2O + TRX1 disulphide | cytoplasm | - | RNR1 or RNR4 or RNR3 or RNR2 | -
ureidoglycolate hydrolase | 2 H+ + H2O + ureidoglycolic acid → 2 ammonium + CO2 + glyoxylate | cytoplasm | - | DAL3 | -
5'-nucleotidase (AMP) | AMP + H2O → adenosine + phosphate | cytoplasm | - | - | -
adenosine kinase | adenosine + ATP → ADP + AMP + H+ | cytoplasm | - | ADO1 | -
adenosine phosphorylase | adenosine + phosphate ⇌ adenine + alpha-D-ribose 1-phosphate(2-) | cytoplasm | - | PNP1 | -
adenine phosphoribosyltransferase | adenine + PRPP → AMP + diphosphate | cytoplasm | - | APT2 or APT1 | -
ATP deamination | ATP + H+ + H2O → ammonium + ITP | cytoplasm | - | - | -
ADP deamination | ADP + H+ + H2O → ammonium + IDP | cytoplasm | - | - | -
nucleoside diphosphate kinase | ATP + IDP → ADP + ITP | cytoplasm | - | YNK1 | -
insosine kinase | ATP + inosine → ADP + H+ + IMP | cytoplasm | - | - | -
ADP-ribose pyrophosphatase (EC 3.6.1.13) (ADP-ribose diphosphatase) (ADP-ribose phosphohydrolase) (Adenosine diphosphoribose pyrophosphatase) (ADPR-PPase) | H2O + ADP-ribose ⇌ AMP + 2 H+ + D-ribofuranose 5-phosphate | cytoplasm | - | YSA1 | -
nucleoside-triphosphate diphosphohydrolase | H2O + ribonucleoside 5'-triphosphate → diphosphate + H+ + ribonucleoside 5'-phosphate | cytoplasm | - | HAM1 | -
dTTP diphosphohydrolase | dTTP + H2O → diphosphate + dTMP + H+ | cytoplasm | - | HAM1 | -
Inosine triphosphate pyrophosphatase (ITPase) (Inosine triphosphatase) (EC 3.6.1.9) (Hydroxylaminopurine sensitivity protein 1) (Non-canonical purine NTP pyrophosphatase) (Non-standard purine NTP pyrophosphatase) (Nucleoside-triphosphate diphosphatase) (Nucleoside-triphosphate pyrophosphatase) (NTPase) | H2O + 2'-deoxyribonucleoside 5'-triphosphate ⇌ diphosphate + H+ + 2'-deoxyribonucleoside 5'-phosphate | cytoplasm | - | HAM1 | -
Polyphosphate phosphohydrolase | H2O + polyphosphate ⇌ H+ + 2 phosphate | cytoplasm | - | PPX1 or PPN1 | -
alkaline phosphatase | H2O + guanosine 2'-monophosphate → guanosine + phosphate | cytoplasm | - | - | -
guanosine kinase | ATP + guanosine → ADP + GMP + H+ | cytoplasm | - | - | -
Guanosine 3'-phosphate phosphohydrolase | H2O + 3'-GMP → guanosine + phosphate | cytoplasm | - | - | -
adenosine 3'-phosphate phosphohydrolase | H2O + 3'-AMP → adenosine + phosphate | cytoplasm | - | - | -
Triphosphate phosphohydrolase | H2O + triphosphate → diphosphate + phosphate | cytoplasm | - | PPX1 or PPN1 | -
alkaline phosphatase | adenosine 2'-phosphate + H2O → adenosine + phosphate | cytoplasm | - | - | -
ureidoglycolate hydrolase | ureidoglycolic acid → glyoxylate + urea | cytoplasm | - | DAL3 | -
guanylate cyclase | GTP → 3',5'-cyclic GMP + diphosphate | cytoplasm | - | CYR1 | -

Subsystem: Purine metabolism